AGORA2 Escherichia sp TW09308: Inositol phosphate metabolism
Organism: Escherichia sp TW09308
3 reactions and 1 gene.

1. Myo-Inositol 1-Phosphatase, EC 3.1.3.25
   H2O + 1D-myo-inositol 1-phosphate(2-) => myo-inositol + phosphate  (cytosol)
   Genes: ESM_RS0114325
   Rhea 27673; KEGG R01185; MetaNetX MNXR101570

2. Myo-Inositol 3-Phosphatase, EC 3.1.3.25
   H2O + 1D-myo-inositol 3-phosphate(2-) => myo-inositol + phosphate  (cytosol)
   Genes: ESM_RS0114325
   Rhea 30742; KEGG R01187; MetaNetX MNXR101574

3. Myo-Inositol 4-Phosphatase, EC 3.1.3.25
   H2O + 1D-myo-inositol 4-phosphate(2-) => myo-inositol + phosphate  (cytosol)
   Genes: ESM_RS0114325
   Rhea 30738; KEGG R01186; MetaNetX MNXR101579